A3M17 (sirno/niche_expansion_data): genome-scale metabolic model of an organism or community that the file does not name
File A3M17.xml in the GitHub repository sirno/niche_expansion_data.
Description: This model was built with CarveMe version 1.2.2

The model has 1957 reactions, 1327 metabolites and 1083 genes. Metabolites by compartment: cytosol 917, periplasm 229, extracellular space 181.
The model file names no subsystems; reactions are grouped by the subsystem or pathway that their identifiers have in BiGG, VMH, KEGG or MetaCyc, so a group may be only a fragment of its pathway.

Subsystems (reactions, genes):
- Exchange and demand reactions: 176, 0
- Transport, Inner Membrane: 151, 150
- Cofactor and Prosthetic Group Biosynthesis: 132, 109
- Cell Envelope Biosynthesis: 123, 41
- Glycerophospholipid metabolism: 122, 15
- Alternate Carbon Metabolism: 111, 97
- Nucleotide Salvage Pathway: 106, 68
- Transport: 96, 139
- Transport, Outer Membrane Porin: 86, 5
- Membrane Lipid Metabolism: 56, 39
- Inorganic Ion Transport and Metabolism: 42, 40
- Oxidative Phosphorylation: 42, 44
- Arginine and proline metabolism: 39, 39
- Murein Recycling: 29, 21
- Transport, extracellular: 29, 22
- Transport, Outer Membrane: 26, 8
- Purine and Pyrimidine Biosynthesis: 20, 20
- Reactions with no subsystem: 20, 20
- Tyrosine, Tryptophan, and Phenylalanine Metabolism: 20, 30
- Valine, leucine, and isoleucine metabolism: 19, 23
- Aromatic Compounds Degradation, B Ketoadipate pathway: 19, 11
- Methionine Metabolism: 19, 15
- Glycolysis / Gluconeogenesis: 19, 29
- Lysine metabolism: 17, 12
- Lipopolysaccharide Biosynthesis / Recycling: 16, 15
- Histidine metabolism: 15, 19
- Pyruvate metabolism: 14, 17
- Nitrogen metabolism: 14, 17
- Amino acids and related molecules: 14, 10
- Fatty acid synthesis: 14, 11
- PHAs Metabolism: 14, 1
- Cysteine Metabolism: 13, 21
- Fatty Acid Metabolism: 13, 3
- Folate Metabolism: 13, 17
- Threonine and Lysine Metabolism: 12, 15
- Citric Acid Cycle: 11, 15
- Pentose phosphate pathway: 11, 11
- Murein Biosynthesis: 11, 9
- Carbohydrates and related molecules: 9, 8
- Glycine and Serine Metabolism: 9, 9
- 4 hydroxyphenylacetate catabolism: 8, 9
- Lipids: 7, 11
- Energy Metabolism: 7, 4
- Valine, leucine and isoleucine degradation: 7, 6
- Phosphate and sulfur: 7, 1
- Anaplerotic Reactions: 7, 9
- Tyrosine metabolism: 6, 6
- Nucleotides and nucleic acids: 6, 7
- Aromatic Compound degradation: 6, 5
- Butanoate metabolism: 6, 3
- Glutamate metabolism: 6, 16
- Aromatic Compounds Degradation, Toluene Pathway: 5, 4
- Amino Acid Metabolism: 5, 5
- Polyprenyl Metabolism: 5, 2
- Central Metabolism: 5, 9
- NAD Metabolism: 5, 4
- Vitamins and Cofactor Biosynthesis: 4, 5
- Methylglyoxal Metabolism: 4, 4
- Glycine, serine, alanine, and threonine metabolism: 4, 5
- Glycolysis: 3, 2
- Aromatic Acid Breakdown: 3, 4
- Fatty Acid Degradation: 3, 5
- Propanoate metabolism: 3, 7
- Nucleotide Metabolism: 3, 4
- TCA cycle: 3, 5
- Alanine and Aspartate Metabolism: 3, 9
- Glycerolipid metabolism: 3, 4
- Redox Metabolism: 3, 4
- Sulfur metabolism: 3, 4
- ATP-driven transport: 3, 12
- Other Amino Acid Metabolism: 3, 6
- Membrane bioenergetics: 3, 1
- Pyrimidine catabolism: 3, 3
- Fatty acid activation: 3, 5
- Fructose and mannose metabolism: 3, 4
- Galactose metabolism: 3, 0
- Putative Transporters: 3, 0
- Glyoxylate Metabolism: 3, 5
- Glyoxylate and dicarboxylate metabolism: 3, 5
- Nucleotides: 2, 4
- Alanine, aspartate and glutamate metabolism: 2, 2
- Respiratory chain: 2, 1
- Glycine, serine and threonine metabolism: 2, 4
- Alternate Carbon and Nitrogen source, Amines and Polyamines Metabolism: 2, 3
- Folate biosynthesis: 2, 1
- Riboflavin metabolism: 2, 4
- Glutathione metabolism: 2, 3
- Starch and sucrose metabolism: 2, 2
- Oxidoreduction of electron transfer metabolites: 2, 4
- Biomass and maintenance functions: 2, 4
- Gluconeogenesis: 2, 2
- Respiration: 2, 1
- Benzoate degradation: 1, 2
- Carbohydrate Metabolism: 1, 1
- Alternate Carbon, Butanediol Metabolism: 1, 2
- Thiamine metabolism: 1, 0
- Purine metabolism (De novo): 1, 2
- IMP Biosynthesis: 1, 3
- Stickland Reaction: 1, 1
- Ubiquinone Biosynthesis: 1, 1
- ROS Detoxification: 1, 1
- Other function: 1, 1
- Methanogenesis: 1, 3
- Phenylacetyl-CoA pathway: 1, 2
- Tetrahydrobiopterin: 1, 0
- Methane metabolism: 1, 4
- Wood Ljungadhl Pathway: 1, 1
- Iron uptake and metabolism: 1, 2
- One carbon pool by folate: 1, 4
- Membrane Metabolism: 1, 0
- Purine metabolism: 1, 1
- Hydrogen production: 1, 1
- Terpenoid backbone biosynthesis: 1, 1
- Fatty acid elongation: 1, 8
- Channel-type facilitator: 1, 5
- Photosynthesis: 1, 1
- Inositol phosphate metabolism: 1, 2
- 1 2 Propanediol Catabolism: 1, 2
- Inositol Metabolism: 1, 2
- Other: 1, 0
- ORN transport: 1, 3
- Phenylalanine metabolism: 1, 2
- Homogentisate Pathway: 1, 1
- Alternate Carbon source: 1, 0
- Secondary transporters: 1, 0
- SUCC transport: 1, 1
- Cofactor and Prosthetic Group Metabolism: 1, 3
- Pyrimidine metabolism: 1, 1
- Tryptophan metabolism: 1, 6
- UREA CYCLE: 1, 0
- Transport, ABC system: 1, 5

Biomass reaction Biomass reaction: 0.000215957 10-Formyltetrahydrofolate + 0.497466 L-Alanine + 0.000215957 S-Adenosyl-L-methionine + 0.286451 L-Arginine + 0.233442 L-Asparagine + 0.233442 L-Aspartate + 52.4155 ATP + 0.00504062 Calcium + 0.00504062 Chloride + 0.000557809 Coenzyme A + 9.68419e-05 Co2+ + 0.129292 CTP + 0.000686609 Cu2+ + 0.0886878 L-Cysteine + 0.0253397 DATP + 0.0261638 DCTP + 0.0261638 DGTP + 0.0253397 DTTP + 0.000215957 Flavin adenine dinucleotide oxidized + 0.00650293 Fe2+ + 0.00756142 Fe3+ + 0.254849 L-Glutamine + 0.254849 L-Glutamate + 0.59329 Glycine + 0.208303 GTP + 47.0666 H2O + 0.0917461 L-Histidine + 0.281354 L-Isoleucine + 0.189029 Potassium + 0.436303 L-Leucine + 0.332324 L-Lysine + 0.148832 L-Methionine + 0.00840103 Magnesium + 0.000215957 5,10-Methylenetetrahydrofolate + 0.000669178 Mn2+ + 9.68419e-05 Menaquinol 8 + 0.00177318 Nicotinamide adenine dinucleotide + 0.000432883 Nicotinamide adenine dinucleotide phosphate + 0.179414 L-Phenylalanine + 0.214074 L-Proline + 0.000215957 Pyridoxal 5'-phosphate + 0.000215957 Riboflavin + 0.208977 L-Serine + 0.004201 Sulfate + 0.000215957 5,6,7,8-Tetrahydrofolate + 0.000215957 Thiamine diphosphate + 0.245675 L-Threonine + 0.0550478 L-Tryptophan + 0.133541 L-Tyrosine + 0.0968419 Undecaprenyl-diphospho-N-acetylmuramoyl-(N-acetylglucosamine)-L-ala-D-glu-meso-2,6-diaminopimeloyl-D-ala-D-ala + 0.139553 UTP + 0.409798 L-Valine + 0.000330231 Zinc => 52.2462 ADP + 52.2462 H+ + 52.242 Phosphate + 0.749462 Diphosphate